Urea cycle in Pseudomonas putida W619
Subsystem of AGORA2 Pseudomonas putida W619, a genome-scale metabolic model of Pseudomonas putida W619, version 2.01. It holds 7 reactions and 10 genes.
Reactions are grouped by the subsystem they have in other AGORA2 strains.

1. N-acetylglutamate synthase, EC 2.3.1.1
   Acetyl-CoA + L-glutamate => N-acetyl-L-glutamate(2-) + CoA + H+  (cytoplasm)
   Genes: 390235.5.282_1.peg or 390235.5.952_19_1.peg or 390235.5.952_19_1.peg

2. Acetylornithine deacetylase, reversible, EC 3.5.1.14, 3.5.1.16
   N(2)-acetyl-L-ornithine + H2O <=> Acetate + Ornithine  (cytoplasm)
   Genes: 390235.5.2306_14.peg or 390235.5.3402_14.peg or 390235.5.3794_10.peg or 390235.5.4862.peg or 390235.5.5031_14.peg

3. ornithine carbamoyltransferase, EC 2.1.3.3
   Carbamoyl phosphate + Ornithine <=> L-citrulline + H+ + phosphate  (cytoplasm)
   Genes: 390235.5.1109_21.peg or 390235.5.4246_21.peg

4. Ornithine Decarboxylase, EC 4.1.1.17
   H+ + Ornithine => CO2 + Putrescine  (cytoplasm)

5. Spermidine Synthase, EC 2.5.1.16
   S-Adenosylmethioninamine + Putrescine => 5-Methylthioadenosine + H+ + Spermidine  (cytoplasm)

6. N-acetyl-g-glutamyl-phosphate reductase, EC 1.2.1.38
   2-acetamido-5-oxopentanoate + NADP+ + phosphate <=> N-acetyl-L-gamma-glutamyl phosphate(3-) + H+ + NADPH  (cytoplasm)
   Genes: 390235.5.185_5.peg

7. L-Glutamate 5-Semialdehyde Dehydratase (Spontaneous)
   L-Glutamate 5-semialdehyde => 1-Pyrroline-5-carboxylate + H2O + H+  (cytoplasm)

Genes: 390235.5.282_1.peg, 390235.5.952_19_1.peg, 390235.5.2306_14.peg, 390235.5.3402_14.peg, 390235.5.3794_10.peg, 390235.5.4862.peg, 390235.5.5031_14.peg, 390235.5.185_5.peg, 390235.5.1109_21.peg, 390235.5.4246_21.peg